Phenylalanine metabolism in Flavobacterium sp.
Subsystem of Flavobacterium_sp__A33_bc77__testmultiplegenomes_RAST_fbamodel_SEED_model (TheMEMOLab/SalmonMicrobialGenomeAtlas_SMGA), a genome-scale metabolic model of Flavobacterium sp.. It holds 9 reactions and 17 genes.
The model file names no subsystems; reactions are grouped by the subsystem or pathway that their identifiers have in BiGG, VMH, KEGG or MetaCyc, so a group may be only a fragment of its pathway.

- NAD + CoA + Acetaldehyde <-> NADH + Acetyl-CoA + H+ in the cytosol_0. acetaldehyde:NAD+ oxidoreductase (CoA-acetylating) (EC 1.2.1.10), encoded by Flavobacterium_sp._A33_bc77__testmultiplegenomes.RAST.CDS.560 or Flavobacterium_sp._A33_bc77__testmultiplegenomes.RAST.CDS.1440.
- H2O + H+ + 2-Phenylacetamide <-> NH3 + PACT in the cytosol_0. 2-phenylacetamide amidohydrolase (EC 3.5.1.4), encoded by Flavobacterium_sp._A33_bc77__testmultiplegenomes.RAST.CDS.2295 or Flavobacterium_sp._A33_bc77__testmultiplegenomes.RAST.CDS.70.
- O2 + L-Phenylalanine + Tetrahydrobiopterin -> H2O + L-Tyrosine + Dihydrobiopterin in the cytosol_0. L Phenylalanine tetrahydrobiopterin oxygen oxidoreductase 4 hydroxylating (EC 1.14.16.1), encoded by Flavobacterium_sp._A33_bc77__testmultiplegenomes.RAST.CDS.1816 or Flavobacterium_sp._A33_bc77__testmultiplegenomes.RAST.CDS.1815.
- H2O + 2-Hydroxy-6-oxonona-2,4-diene-1,9-dioate -> Succinate + H+ + Oxopent-4-enoate in the cytosol_0. 2 Hydroxy 6 oxonona 2 4 diene 1 9 dioate succinylhydrolase (EC 3.7.1.-, 3.7.1.14), encoded by Flavobacterium_sp._A33_bc77__testmultiplegenomes.RAST.CDS.1939 or Flavobacterium_sp._A33_bc77__testmultiplegenomes.RAST.CDS.3680.
- L-Phenylalanine + H+ -> CO2 + Phenethylamine in the cytosol_0. L phenylalanine carboxy lyase phenylethylamine forming (EC 4.1.1.28, 4.1.1.53), encoded by Flavobacterium_sp._A33_bc77__testmultiplegenomes.RAST.CDS.3030 or Flavobacterium_sp._A33_bc77__testmultiplegenomes.RAST.CDS.3031.
- H2O + 2-Hydroxy-6-ketononatrienedioate -> H+ + Fumarate + Oxopent-4-enoate in the cytosol_0. 2-hydroxy-6-ketononotrienedioate hydrolase (EC 3.7.1.-, 3.7.1.14), encoded by Flavobacterium_sp._A33_bc77__testmultiplegenomes.RAST.CDS.1939 or Flavobacterium_sp._A33_bc77__testmultiplegenomes.RAST.CDS.3680.
- NAD + 4 H+ + (3S)-3-Hydroxyadipyl-CoA <-> NADH + 3-Oxoadipyl-CoA in the cytosol_0. (S)-3-hydroxyacyl-CoA:NAD+ oxidoreductase (EC 1.1.1.157, 1.1.1.35), encoded by Flavobacterium_sp._A33_bc77__testmultiplegenomes.RAST.CDS.1138 or Flavobacterium_sp._A33_bc77__testmultiplegenomes.RAST.CDS.1111.
- 2-Oxoglutarate + L-Phenylalanine <-> L-Glutamate + Phenylpyruvate in the cytosol_0. L-Phenylalanine:2-oxoglutarate aminotransferase (EC 2.6.1.1, 2.6.1.5, 2.6.1.57), encoded by Flavobacterium_sp._A33_bc77__testmultiplegenomes.RAST.CDS.3036 or Flavobacterium_sp._A33_bc77__testmultiplegenomes.RAST.CDS.702 or (Flavobacterium_sp._A33_bc77__testmultiplegenomes.RAST.CDS.1741 or Flavobacterium_sp._A33_bc77__testmultiplegenomes.RAST.CDS.1990 or Flavobacterium_sp._A33_bc77__testmultiplegenomes.RAST.CDS.3036).
- O2 + Phenylpyruvate -> CO2 + 2-Hydroxyphenylacetate in the cytosol_0. Phenylpyruvate:oxygen oxidoreductase (hydroxylating,decarboxylating) (EC 1.13.11.27), encoded by Flavobacterium_sp._A33_bc77__testmultiplegenomes.RAST.CDS.2360.

Genes: Flavobacterium_sp._A33_bc77__testmultiplegenomes.RAST.CDS.560, Flavobacterium_sp._A33_bc77__testmultiplegenomes.RAST.CDS.1440, Flavobacterium_sp._A33_bc77__testmultiplegenomes.RAST.CDS.2295, Flavobacterium_sp._A33_bc77__testmultiplegenomes.RAST.CDS.70, Flavobacterium_sp._A33_bc77__testmultiplegenomes.RAST.CDS.2360, Flavobacterium_sp._A33_bc77__testmultiplegenomes.RAST.CDS.1816, Flavobacterium_sp._A33_bc77__testmultiplegenomes.RAST.CDS.1815, Flavobacterium_sp._A33_bc77__testmultiplegenomes.RAST.CDS.1939, Flavobacterium_sp._A33_bc77__testmultiplegenomes.RAST.CDS.3680, Flavobacterium_sp._A33_bc77__testmultiplegenomes.RAST.CDS.3030, Flavobacterium_sp._A33_bc77__testmultiplegenomes.RAST.CDS.3031, Flavobacterium_sp._A33_bc77__testmultiplegenomes.RAST.CDS.1138, Flavobacterium_sp._A33_bc77__testmultiplegenomes.RAST.CDS.1111, Flavobacterium_sp._A33_bc77__testmultiplegenomes.RAST.CDS.3036, Flavobacterium_sp._A33_bc77__testmultiplegenomes.RAST.CDS.702, Flavobacterium_sp._A33_bc77__testmultiplegenomes.RAST.CDS.1741, Flavobacterium_sp._A33_bc77__testmultiplegenomes.RAST.CDS.1990